De Novo Triacylglycerol Biosynthesis TG(18:3(6Z,9Z,12Z)/16:1(9Z)/20:4(8Z,11Z,14Z,17Z)) (SMP0156906)

Organism: Bos taurus
Category: Metabolite Pathway / Metabolic
Propagated by homology from SMP0024519

Description:
A triglyceride (TG, triacylglycerol, TAG, or triacylglyceride) is an ester derived from glycerol and three fatty acids. Triglycerides are the main constituents of body fat in humans and other animals, as well as vegetable fat. They are also present in the blood to enable the bidirectional transference of adipose fat and blood glucose from the liver, and are a major component of human skin oils. (Wikipedia) De novo biosynthesis of triglycerides is also known as the phosphatidic acid pathway, and it is mainly associated with the liver and adipose tissue. All membrane-localized enzymes are coloured dark green in the image. First, dihydroxyacetone phosphate (or glycerone phosphate) from glycolysis is used by the cytosolic enzyme glycerol-3-phosphate dehydrogenase [NAD(+)] to synthesize sn-glycerol 3-phosphate. Second, the mitochondrial outer membrane enzyme glycerol-3-phosphate acyltransferase esterifies an acyl-group to the sn-1 position of sn-glycerol 3-phosphate to form 1-acyl-sn-glycerol 3-phosphate (lysophosphatidic acid or LPA). The next three steps are localized to the endoplasmic reticulum membrane. The enzyme 1-acyl-sn-glycerol-3-phosphate acyltransferase converts LPA into phosphatidic acid (1,2-diacyl-sn-glycerol 3-phosphate) by esterifying an acyl-group to the sn-2 position of the glycerol backbone. Next, magnesium-dependent phosphatidate phosphatase catalyzes the conversion of phosphatidic acid into diacylglycerol. Last, the enzyme diacylglycerol O-acyltransferase synthesizes triacylglycerol from diacylglycerol and a fatty acyl-CoA.

Reactions among these elements:
1. Dihydroxyacetone phosphate + NADH => Glycerol 3-phosphate + NAD; enzyme: Glycerol-3-phosphate dehydrogenase [NAD(+)], cytoplasmic (GPD1)
2. γ-Linolenoyl-CoA + Glycerol 3-phosphate => Coenzyme A + LysoPA(18:3(6Z,9Z,12Z)/0:0); enzyme: Glycerol-3-phosphate acyltransferase (GNPAT)
3. LysoPA(18:3(6Z,9Z,12Z)/0:0) + Palmitoleyl-CoA => Coenzyme A + PA(18:3(6Z,9Z,12Z)/16:1(9Z)); enzyme: 1-Acyl-sn-glycerol-3-phosphate acyltransferase
4. PA(18:3(6Z,9Z,12Z)/16:1(9Z)) + Water => DG(18:3(6Z,9Z,12Z)/16:1(9Z)/0:0) + Phosphate; enzyme: Phosphatidate phosphatase
5. DG(18:3(6Z,9Z,12Z)/16:1(9Z)/0:0) + Eicosatetraenoyl-CoA => TG(18:3(6Z,9Z,12Z)/16:1(9Z)/20:4(8Z,11Z,14Z,17Z)) + Coenzyme A; enzyme: Diacylglycerol O-acyltransferase

Proteins:
Glycerol-3-phosphate dehydrogenase [NAD(+)], cytoplasmic (GPD1, Q5EA88)

Metabolites:
Coenzyme A; DG(18:3(6Z,9Z,12Z)/16:1(9Z)/0:0); Dihydroxyacetone phosphate; Eicosatetraenoyl-CoA; Glycerol 3-phosphate; Hydrogen Ion; LysoPA(18:3(6Z,9Z,12Z)/0:0); NAD; NADH; PA(18:3(6Z,9Z,12Z)/16:1(9Z)); Palmitoleyl-CoA; Phosphate; TG(18:3(6Z,9Z,12Z)/16:1(9Z)/20:4(8Z,11Z,14Z,17Z)); Water; γ-Linolenoyl-CoA

References:
PMID 16305752, PMID 16276094, PMID 11860120, PMID 19393038, PMID 11827942, PMID 12077321